SRR9274819.asm1 (Gibbons-Lab/2021_microbiome_course_data): Folate biosynthesis
Organism: an organism or community that the file does not name
5 reactions and 3 genes.
The model file names no subsystems; reactions are grouped by the subsystem or pathway that their identifiers have in BiGG, VMH, KEGG or MetaCyc, so a group may be only a fragment of its pathway.

- Folate + H+ + NADH → 7,8-Dihydrofolate + NAD+ in the cytosol. Dihydrofolate:NAD+ oxidoreductase (EC 1.5.1.3), encoded by k141_23_143.
- Dihydroneopterin → 2 Amino 4 hydroxy 6 hydroxymethyl 7 8 dihydropteridine + Glycolaldehyde in the cytosol. Dihydroneopterin aldolase, encoded by k141_23_165.
- 2 Amino 4 hydroxy 6 hydroxymethyl 7 8 dihydropteridine + 4-Aminobenzoate → Dihydropteroate + H2O in the cytosol. Dihydropteroate synthase, encoded by k141_23_164.
- Folate + 2 H+ + 2 NADH → 2 NAD+ + 5,6,7,8-Tetrahydrofolate in the cytosol. 5,6,7,8-Tetrahydrofolate:NAD+ oxidoreductase (EC 1.5.1.3), encoded by k141_23_143.
- Folate + 2 H+ + 2 NADPH → 2 NADP+ + 5,6,7,8-Tetrahydrofolate in the cytosol. 5,6,7,8-Tetrahydrofolate:NADP+ oxidoreductase (EC 1.5.1.3), encoded by k141_23_143.